GCF_964063445.1_Pediococcus_parvulus_IOEB-8801_protein_gapfilled_noO2_appliedMedium (Shinzen31/models_gapfilled): Porphyrin and chlorophyll metabolism
Organism: an organism or community that the file does not name
6 reactions and 2 genes.
The model file names no subsystems; reactions are grouped by the subsystem or pathway that their identifiers have in BiGG, VMH, KEGG or MetaCyc, so a group may be only a fragment of its pathway.

reaction | equation | compartment | EC | gene rule | PMID
rxn06937_c0: L-Glutamate:tRNA(Glu) ligase (AMP-forming) | tRNA-Glu + ATP + L-Glutamate → L-Glutamyl-tRNA-Glu + PPi + AMP + H+ | cytosol | 6.1.1.17, 6.1.1.24 | WP_367370850.1 or WP_367370850.1 | -
rxn11593_c0: rxn11593 | CoproporphyrinogenIII + 3 A ⇌ Coproporphyrin III + 3 AH2 | cytosol | - | - | -
rxn02056_c0: S-Adenosyl-L-methionine:uroporphyrin-III C-methyltransferase | Siroheme + 2 H+ ⇌ Fe2+ + Sirohydrochlorin | cytosol | 4.99.1.4 | - | -
rxn01084_c0: ATP:cob(I)alamin Co-beta-adenosyltransferase | Cbl + ATP → Calomide + Triphosphate | cytosol | 2.5.1.17 | WP_033615094.1 | -
rxn05029_c0: ATP:cobinamide Cobeta-adenosyltransferase | ATP + H+ + Cobinamide → Triphosphate + Adenosyl cobinamide | cytosol | 2.5.1.17 | WP_033615094.1 | -
rxn03535_c0: ATP:cob(I)yrinic acid-a,c-diamide Cobeta-adenosyltransferase | Cob(I)yrinate diamide + ATP + H+ → Adenosyl cobyrinate diamide + Triphosphate | cytosol | 2.5.1.17 | WP_033615094.1 | -